Folate biosynthesis in an organism or community that the file does not name
Subsystem of 2015_06_04_meoh_model (marichards/methanococcus), a genome-scale metabolic model of an organism or community that the file does not name. It holds 8 reactions and 4 genes.
The model file names no subsystems; reactions are grouped by the subsystem or pathway that their identifiers have in BiGG, VMH, KEGG or MetaCyc, so a group may be only a fragment of its pathway.

1. GTP 7,8-8,9-dihydrolase, EC 3.5.4.16
   H2O + GTP -> Formamidopyrimidine_nucleoside_triphosphate  (cytosol)
   Genes: mmp0034

2. Formamidopyrimidine nucleoside triphosphate 7,8-8,9-dihydrolase, EC 3.5.4.16
   H2O + Formamidopyrimidine_nucleoside_triphosphate <-> H + 2_5-Diaminopyrimidine_nucleoside_triphosphate + Formate  (cytosol)
   Genes: mmp0034

3. GTP 7,8-8,9-dihydrolase, EC 3.5.4.16, 6.-.-.-
   2_5-Diaminopyrimidine_nucleoside_triphosphate <-> 2_5-Diamino-6-5'-triphosphoryl-3'_4'-trihydroxy-2'-oxopentyl-_amino-4-oxopyrimidine  (cytosol)
   Genes: mmp0034

4. 2-Amino-4-hydroxy-6-(erythro-1,2,3-trihydroxypropyl), EC 3.5.4.16
   2_5-Diamino-6-5'-triphosphoryl-3'_4'-trihydroxy-2'-oxopentyl-_amino-4-oxopyrimidine -> H2O + 7_8-Dihydroneopterin_3'-triphosphate  (cytosol)
   Genes: mmp0034

5. chorismate:L-glutamine aminotransferase, EC 2.6.1.85
   L-Glutamine + Chorismate <-> L-Glutamate + ADC  (cytosol)
   Genes: mmp1005

6. Dihydroneopterin monophosphate dephosphorylase, EC 3.6.1.-
   H2O + Dihydroneopterin_phosphate <-> H + Phosphate + Dihydroneopterin  (cytosol)

7. Dihydroneopterin aldolase, EC 4.1.2.25
   Dihydroneopterin <-> 6-hydroxymethyl_dihydropterin + Glycolaldehyde  (cytosol)
   Genes: mmp0243

8. ATP:2-amino-4-hydroxy-6-hydroxymethyl-7,8-dihydropteridine, EC 2.7.6.3
   ATP + 6-hydroxymethyl_dihydropterin <-> AMP + 2-Amino-4-hydroxy-6-hydroxymethyl-7-8-dihydropteridinediphosphate  (cytosol)
   Genes: mmp0579

Genes: mmp0034, mmp1005, mmp0243, mmp0579